Path2Models BMID000000142227: Pyruvate metabolism
Organism: Salmonella enterica subsp. enterica serovar Javiana str. CFSAN001992
44 reactions and 95 genes.
The model assigns no subsystems; reactions are grouped by the KEGG pathway of their KEGG reaction, so a group may be only a fragment of its pathway. Arrows are two-way because the pipeline did not curate directions.

1. Acetyl-CoA:acetyl-CoA C-acetyltransferase (MNXR341_i), EC 2.3.1.16, 2.3.1.9
   CoA + acetoacetyl-CoA(4-) ⇌ 2 acetyl-CoA(4-)  (intracellular)
   Genes: CFSAN001992_18475

2. acetyl-CoA:enzyme N6-(dihydrolipoyl)lysine S-acetyltransferase (MNXR15075_i), EC 2.3.1.12
   dihydrolipoylprotein + acetyl-CoA(4-) ⇌ CoA + [Dihydrolipoyllysine-residue acetyltransferase] S-acetyldihydrolipoyllysine  (intracellular)
   Genes: CFSAN001992_10225 or CFSAN001992_10220 or CFSAN001992_10230

3. R03270 (MNXR59470_i), EC 1.2.4.1
   H(+) + [Dihydrolipoyllysine-residue acetyltransferase] S-acetyldihydrolipoyllysine + Thiamine diphosphate ⇌ 2-Hydroxyethyl-ThPP + Enzyme N6-(lipoyl)lysine  (intracellular)
   Genes: CFSAN001992_10230 or CFSAN001992_10220 or CFSAN001992_10225

4. pyruvate:thiamin diphosphate acetaldehydetransferase (decarboxylating) (MNXR59103_i), EC 1.2.4.1, 2.2.1.6, 4.1.1.1
   H(+) + H(+) + pyruvate + Thiamine diphosphate ⇌ CO(2) + 2-Hydroxyethyl-ThPP  (intracellular)
   Genes: CFSAN001992_10230 or CFSAN001992_10420 or CFSAN001992_10425 or CFSAN001992_14160 or CFSAN001992_14165 or CFSAN001992_14655 or CFSAN001992_14660 or CFSAN001992_10220 or CFSAN001992_10225 or MetaCyc_GH9O_188_MONOMER or MetaCyc_GH9O_2586_MONOMER

5. ATP:oxaloacetate carboxy-lyase (transphosphorylating;phosphoenolpyruvate-forming) (MNXR4383_i), EC 4.1.1.49
   CO(2) + ADP + phosphoenolpyruvate ⇌ ATP + oxaloacetate  (intracellular)
   Genes: CFSAN001992_16080 or CFSAN001992_13095 or MetaCyc_GH9O_4345_MONOMER or MetaCyc_GH9O_5094_MONOMER

6. (S)-malate:NAD+ oxidoreductase (MNXR3464_i), EC 1.1.1.299, 1.1.1.37, 1.1.1.38
   H(+) + NADH(2-) + oxaloacetate ⇌ NAD(+) + (S)-malate  (intracellular)
   Genes: CFSAN001992_16755

7. (S)-malate hydro-lyase (fumarate-forming) (MNXR2338_i), EC 4.2.1.2
   H2O + fumarate(2-) ⇌ (S)-malate  (intracellular)
   Genes: CFSAN001992_04235 or CFSAN001992_04240 or CFSAN001992_12365 or MetaCyc_GH9O_1847_MONOMER or MetaCyc_GH9O_2758_MONOMER

8. (S)-malate:NAD+ oxidoreductase (decarboxylating) (MNXR3470_i), EC 1.1.1.38, 1.1.1.39, 1.1.1.40, 4.1.1.3
   NAD(+) + (S)-malate ⇌ NADH(2-) + CO(2) + pyruvate  (intracellular)
   Genes: CFSAN001992_03710 or CFSAN001992_21225 or MetaCyc_GH9O_479_MONOMER or MetaCyc_GH9O_1730_MONOMER or MetaCyc_GH9O_4175_MONOMER

9. phosphate:oxaloacetate carboxy-lyase (adding phosphate;phosphoenolpyruvate-forming) (MNXR4381_i), EC 4.1.1.31
   H(+) + oxaloacetate + phosphate ⇌ CO(2) + H2O + phosphoenolpyruvate  (intracellular)
   Genes: CFSAN001992_13095 or CFSAN001992_16080

10. oxaloacetate carboxy-lyase (pyruvate-forming) (MNXR3932_i), EC 1.1.1.38, 1.1.1.40, 4.1.1.-, 4.1.1.3
   H(+) + oxaloacetate ⇌ CO(2) + pyruvate  (intracellular)
   Genes: CFSAN001992_10750 or CFSAN001992_10755 or CFSAN001992_10760 or CFSAN001992_16785 or CFSAN001992_16790 or MetaCyc_GH9O_65_MONOMER or MetaCyc_GH9O_66_MONOMER or MetaCyc_GH9O_2752_MONOMER or MetaCyc_GH9O_2753_MONOMER or MetaCyc_GH9O_4168_MONOMER or MetaCyc_GH9O_4169_MONOMER

11. (S)-Malate:NADP+ oxidoreductase(oxaloacetate-decarboxylating) (MNXR3471_i), EC 1.1.1.38, 1.1.1.39, 1.1.1.40, 4.1.1.3
   CO(2) + pyruvate + NADPH ⇌ NADP(+) + (S)-malate  (intracellular)
   Genes: CFSAN001992_21225 or MetaCyc_GH9O_479_MONOMER or MetaCyc_GH9O_1730_MONOMER or MetaCyc_GH9O_4175_MONOMER

12. acetyl-CoA:glyoxylate C-acetyltransferase (thioester-hydrolysing, carboxymethyl-forming) (MNXR3388_i), EC 2.3.3.9, 4.1.3.2
   H2O + acetyl-CoA(4-) + glyoxylate ⇌ H(+) + CoA + (S)-malate  (intracellular)
   Genes: CFSAN001992_12865 or MetaCyc_GH9O_5165_MONOMER

13. (S)-Lactate:oxaloacetate oxidoreductase (MNXR6946_i), EC 1.1.99.7
   pyruvate + (S)-malate ⇌ (S)-lactate + oxaloacetate  (intracellular)
   Genes: CFSAN001992_15165

14. (S)-Lactate:ferricytochrome-c 2-oxidoreductase (MNXR3190_i), EC 1.1.2.3
   2 H(+) + pyruvate + 2 ferrocytochrome c ⇌ (S)-lactate + 2 ferricytochrome c  (intracellular)
   Genes: CFSAN001992_15165

15. (S)-Lactate:NAD+ oxidoreductase (MNXR3215_i), EC 1.1.1.27
   H(+) + NADH(2-) + pyruvate ⇌ (S)-lactate + NAD(+)  (intracellular)
   Genes: CFSAN001992_15165 or MetaCyc_GH9O_4579_MONOMER

16. (S)-lactaldehyde:NAD+ oxidoreductase (MNXR3204_i), EC 1.2.1.-, 1.2.1.21, 1.2.1.22
   H2O + (S)-lactaldehyde + NAD(+) ⇌ 2 H(+) + NADH(2-) + (S)-lactate  (intracellular)
   Genes: MetaCyc_GH9O_3459_MONOMER

17. enzyme N6-(dihydrolipoyl)lysine:NAD+ oxidoreductase (MNXR60456_i), EC 1.8.1.4
   H(+) + NADH(2-) + Enzyme N6-(lipoyl)lysine ⇌ dihydrolipoylprotein + NAD(+)  (intracellular)
   Genes: CFSAN001992_10220 or CFSAN001992_07705 or CFSAN001992_07710 or CFSAN001992_10225 or CFSAN001992_10230

18. acetaldehyde:NAD+ oxidoreductase (CoA-acetylating) (MNXR353_i), EC 1.2.1.10
   H(+) + NADH(2-) + acetyl-CoA(4-) ⇌ CoA + acetaldehyde + NAD(+)  (intracellular)
   Genes: CFSAN001992_02715 or CFSAN001992_21265 or MetaCyc_GH9O_1491_MONOMER

19. Acetaldehyde:NAD+ oxidoreductase (MNXR657_i), EC 1.17.1.4, 1.2.1.18, 1.2.1.19, 1.2.1.21, 1.2.1.22, 1.2.1.24, 1.2.1.28, 1.2.1.3, 1.2.1.31, 1.2.1.32, 1.2.1.36, 1.2.1.39, 1.2.1.41, 1.2.1.46, 1.2.1.47, 1.2.1.48, 1.2.1.5, 1.2.1.69, 1.2.1.8, 1.5.1.12
   H2O + acetaldehyde + NAD(+) ⇌ 2 H(+) + NADH(2-) + acetate  (intracellular)

20. ATP:acetate phosphotransferase (MNXR390_i), EC 2.7.2.1, 2.7.2.15
   acetyl phosphate(2-) + ADP ⇌ acetate + ATP  (intracellular)
   Genes: CFSAN001992_01150 or CFSAN001992_21900 or MetaCyc_GH9O_635_MONOMER or MetaCyc_GH9O_4035_MONOMER

21. pyruvate:ubiquinone oxidoreductase (MNXR35807_i), EC 1.2.5.1
   H2O + pyruvate + Ubiquinone ⇌ CO(2) + acetate + Ubiquinol  (intracellular)
   Genes: CFSAN001992_06950

22. ATP:acetate adenylyltransferase (MNXR56306_i), EC 6.2.1.1
   H(+) + acetate + ATP ⇌ diphosphate(3-) + acetyl AMP  (intracellular)
   Genes: CFSAN001992_12500

23. acetyl adenylate:CoA acetyltransferase (MNXR56276_i), EC 6.2.1.1
   H(+) + AMP + acetyl-CoA(4-) ⇌ CoA + acetyl AMP  (intracellular)
   Genes: CFSAN001992_12500

24. diphosphate:acetate phosphotransferase (MNXR8294_i), EC 2.7.2.12
   acetyl phosphate(2-) + phosphate ⇌ diphosphate(3-) + acetate  (intracellular)
   Genes: CFSAN001992_01150 or CFSAN001992_21900

25. Acetyl phosphate phosphohydrolase (MNXR461_i), EC 3.6.1.7
   H2O + acetyl phosphate(2-) ⇌ H(+) + acetate + phosphate  (intracellular)
   Genes: CFSAN001992_06515

26. Acetate:CoA ligase (ADP-forming) (MNXR9724_i), EC 6.2.1.13
   CoA + acetate + ATP ⇌ acetyl-CoA(4-) + ADP + phosphate  (intracellular)
   Genes: CFSAN001992_12500 or MetaCyc_GH9O_5259_MONOMER

27. acetyl-CoA:3-methyl-2-oxobutanoate C-acetyltransferase (thioester-hydrolysing, carboxymethyl-forming) (MNXR3135_i), EC 2.3.3.13, 4.1.3.12
   H2O + acetyl-CoA(4-) + 3-methyl-2-oxobutanoate ⇌ H(+) + CoA + (2S)-2-isopropylmalate(2-)  (intracellular)
   Genes: CFSAN001992_10440 or MetaCyc_GH9O_142_MONOMER

28. acetyl-CoA:phosphate acetyltransferase (MNXR4502_i), EC 2.3.1.8
   CoA + acetyl phosphate(2-) ⇌ acetyl-CoA(4-) + phosphate  (intracellular)
   Genes: CFSAN001992_21895 or CFSAN001992_21250 or MetaCyc_GH9O_484_MONOMER or MetaCyc_GH9O_634_MONOMER

29. Acetyl-CoA:formate C-acetyltransferase (MNXR4175_i), EC 1.97.1.4, 2.3.1.54
   CoA + pyruvate ⇌ acetyl-CoA(4-) + formate  (intracellular)
   Genes: CFSAN001992_06790 or CFSAN001992_07225 or CFSAN001992_13120 or CFSAN001992_17330 or CFSAN001992_10220 or CFSAN001992_10225 or CFSAN001992_10230 or MetaCyc_GH9O_5087_MONOMER

30. Acetyl-CoA:carbon-dioxide ligase (ADP-forming) (MNXR358_i), EC 6.4.1.2
   H(+) + malonyl-CoA(5-) + ADP + phosphate ⇌ acetyl-CoA(4-) + ATP + bicarbonate  (intracellular)
   Genes: CFSAN001992_09815 or CFSAN001992_16650 or CFSAN001992_16655 or CFSAN001992_21750

31. Pyruvate:carbon-dioxide ligase (ADP-forming) (MNXR4112_i), EC 6.4.1.1
   pyruvate + ATP + bicarbonate ⇌ H(+) + oxaloacetate + ADP + phosphate  (intracellular)
   Genes: CFSAN001992_10750 or CFSAN001992_10755 or CFSAN001992_10760 or CFSAN001992_16785 or CFSAN001992_16790

32. GTP:oxaloacetate carboxy-lyase (adding GTP;phosphoenolpyruvate-forming) (MNXR55831_i), EC 4.1.1.32
   H(+) + oxaloacetate + GTP ⇌ CO(2) + GDP(2-) + phosphoenolpyruvate  (intracellular)
   Genes: CFSAN001992_13095 or CFSAN001992_16080 or MetaCyc_GH9O_4345_MONOMER or MetaCyc_GH9O_5094_MONOMER

33. pyruvate:ferredoxin 2-oxidoreductase (CoA-acetylating) (MNXR56605_i), EC 1.2.7.-, 1.2.7.1
   H(+) + CO(2) + reduced ferredoxin + acetyl-CoA(4-) ⇌ CoA + oxidized ferredoxin + pyruvate  (intracellular)
   Genes: CFSAN001992_06790 or CFSAN001992_07225 or CFSAN001992_10220 or CFSAN001992_10225 or CFSAN001992_10230 or CFSAN001992_13120 or CFSAN001992_17330 or CFSAN001992_03285

34. ATP:pyruvate 2-O-phosphotransferase (MNXR4545_i), EC 2.7.1.40
   pyruvate + ATP ⇌ H(+) + ADP + phosphoenolpyruvate  (intracellular)
   Genes: CFSAN001992_01990 or CFSAN001992_04705 or CFSAN001992_20920 or CFSAN001992_04850 or MetaCyc_GH9O_1276_MONOMER or MetaCyc_GH9O_1948_MONOMER

35. ATP:pyruvate,water phosphotransferase (MNXR4414_i), EC 2.7.9.2
   H2O + pyruvate + ATP ⇌ 2 H(+) + AMP + phosphoenolpyruvate + phosphate  (intracellular)
   Genes: CFSAN001992_04850 or CFSAN001992_01990 or CFSAN001992_04705 or MetaCyc_GH9O_1982_MONOMER

36. NTP:pyruvate O2-phosphotransferase (MNXR15015_i), EC 2.7.1.40
   pyruvate + ribonucleoside triphosphate ⇌ ribonucleoside diphosphate + phosphoenolpyruvate  (intracellular)
   Genes: CFSAN001992_01990 or CFSAN001992_04705 or CFSAN001992_04850

37. ITP:oxaloacetate carboxy-lyase (adding ITP; phosphoenolpyruvate-forming) (MNXR57656_i), EC 4.1.1.32, 4.1.1.49
   H(+) + CO(2) + phosphoenolpyruvate + IDP ⇌ ITP(3-) + oxaloacetate  (intracellular)
   Genes: CFSAN001992_13095 or CFSAN001992_16080

38. (S)-malate:NADP+ oxidoreductase (MNXR3468_i), EC 1.1.1.299, 1.1.1.82
   H(+) + oxaloacetate + NADPH ⇌ NADP(+) + (S)-malate  (intracellular)
   Genes: CFSAN001992_16755 or MetaCyc_GH9O_1730_MONOMER or MetaCyc_GH9O_4175_MONOMER

39. diphosphate:oxaloacetate carboxy-lyase (transphosphorylating;phosphoenolpyruvate-forming) (MNXR6073_i), EC 4.1.1.38
   CO(2) + phosphoenolpyruvate + phosphate ⇌ diphosphate(3-) + oxaloacetate  (intracellular)
   Genes: MetaCyc_GH9O_4345_MONOMER or MetaCyc_GH9O_5094_MONOMER

40. (R)-Lactate:NAD+ oxidoreductase (MNXR3212_i), EC 1.1.1.28
   H(+) + NADH(2-) + pyruvate ⇌ (R)-lactate + NAD(+)  (intracellular)
   Genes: CFSAN001992_00525 or CFSAN001992_03300 or MetaCyc_GH9O_850_MONOMER or MetaCyc_GH9O_1622_MONOMER

41. (R)-S-Lactoylglutathione hydrolase (MNXR2772_i), EC 3.1.2.6
   H(+) + (R)-lactate + glutathione ⇌ (R)-S-lactoylglutathionate(1-) + H2O  (intracellular)
   Genes: MetaCyc_GH9O_3345_MONOMER

42. (R)-S-Lactoylglutathione methylglyoxal-lyase (isomerizing) (MNXR3231_i), EC 4.4.1.5
   methylglyoxal + glutathione ⇌ (R)-S-lactoylglutathionate(1-)  (intracellular)
   Genes: CFSAN001992_04415 or MetaCyc_GH9O_1883_MONOMER

43. (R)-Lactaldehyde:NAD+ oxidoreductase (MNXR646_i), EC 1.1.1.21, 1.1.1.78, 1.1.1.79
   H(+) + NADH(2-) + methylglyoxal ⇌ NAD(+) + (R)-lactaldehyde  (intracellular)
   Genes: CFSAN001992_05970

44. Succinate:ubiquinone oxidoreductase (MNXR35686_i), EC 1.3.5.1
   succinate(2-) + Ubiquinone ⇌ Ubiquinol + fumarate(2-)  (intracellular)
   Genes: CFSAN001992_07715 or CFSAN001992_07720 or CFSAN001992_07725 or CFSAN001992_07730 or CFSAN001992_12140 or CFSAN001992_12145 or CFSAN001992_12150 or CFSAN001992_12155

Genes: CFSAN001992_10230, CFSAN001992_10420, CFSAN001992_10425, CFSAN001992_14160, CFSAN001992_14165, CFSAN001992_14655, CFSAN001992_14660, CFSAN001992_10220, CFSAN001992_10225, MetaCyc_GH9O_188_MONOMER, MetaCyc_GH9O_2586_MONOMER, CFSAN001992_01990, CFSAN001992_04705, CFSAN001992_20920, CFSAN001992_04850, MetaCyc_GH9O_1276_MONOMER, MetaCyc_GH9O_1948_MONOMER, CFSAN001992_07705, CFSAN001992_07710, CFSAN001992_16080, CFSAN001992_13095, MetaCyc_GH9O_4345_MONOMER, MetaCyc_GH9O_5094_MONOMER, CFSAN001992_04235, CFSAN001992_04240, CFSAN001992_12365, MetaCyc_GH9O_1847_MONOMER, MetaCyc_GH9O_2758_MONOMER, CFSAN001992_16755, CFSAN001992_18475, CFSAN001992_10440, MetaCyc_GH9O_142_MONOMER, CFSAN001992_02715, CFSAN001992_21265, MetaCyc_GH9O_1491_MONOMER, CFSAN001992_21895, CFSAN001992_21250, MetaCyc_GH9O_484_MONOMER, MetaCyc_GH9O_634_MONOMER, CFSAN001992_01150, CFSAN001992_21900, MetaCyc_GH9O_635_MONOMER, MetaCyc_GH9O_4035_MONOMER, MetaCyc_GH9O_1982_MONOMER, CFSAN001992_04415, MetaCyc_GH9O_1883_MONOMER, CFSAN001992_00525, CFSAN001992_03300, MetaCyc_GH9O_850_MONOMER, MetaCyc_GH9O_1622_MONOMER, CFSAN001992_10750, CFSAN001992_10755, CFSAN001992_10760, CFSAN001992_16785, CFSAN001992_16790, MetaCyc_GH9O_65_MONOMER, MetaCyc_GH9O_66_MONOMER, MetaCyc_GH9O_2752_MONOMER, MetaCyc_GH9O_2753_MONOMER, MetaCyc_GH9O_4168_MONOMER, MetaCyc_GH9O_4169_MONOMER, CFSAN001992_03710, CFSAN001992_21225, MetaCyc_GH9O_479_MONOMER, MetaCyc_GH9O_1730_MONOMER, MetaCyc_GH9O_4175_MONOMER, CFSAN001992_06790, CFSAN001992_07225, CFSAN001992_13120, CFSAN001992_17330, MetaCyc_GH9O_5087_MONOMER, CFSAN001992_12865, MetaCyc_GH9O_5165_MONOMER, CFSAN001992_15165, CFSAN001992_06950, CFSAN001992_12500, CFSAN001992_09815, CFSAN001992_16650, CFSAN001992_16655, CFSAN001992_21750, CFSAN001992_05970, CFSAN001992_06515, MetaCyc_GH9O_4579_MONOMER, CFSAN001992_03285, MetaCyc_GH9O_5259_MONOMER, CFSAN001992_07715, CFSAN001992_07720, CFSAN001992_07725, CFSAN001992_07730, CFSAN001992_12140, CFSAN001992_12145, CFSAN001992_12150, CFSAN001992_12155, MetaCyc_GH9O_3345_MONOMER, MetaCyc_GH9O_3459_MONOMER